# Sulfur cycle - Pectobacterium sinaloense
KEGG pathway psia01320
Organism: Pectobacterium sinaloense (Prokaryotes > Bacteria > Enterobacteria > Pectobacterium)
The steps and any description are KEGG's general ones. This genome's genes are matched to them by orthology.
Only part of this genome's gene assignments is listed here.
Class: Pathway map

Assimilatory sulfate reduction, sulfate => H2S (module M00176, partly present)
1) Sulfate => Adenylyl sulfate. ATP + Sulfate <=> Diphosphate + Adenylyl sulfate (R00529, EC 2.7.7.4). Catalysed by sulfate adenylyltransferase subunit 1: cysN (ACSJGL_01910); sulfate adenylyltransferase subunit 2: cysD (ACSJGL_01905).
2) Adenylyl sulfate => 3'-Phosphoadenylyl sulfate. ATP + Adenylyl sulfate <=> ADP + 3'-Phosphoadenylyl sulfate (R00509, EC 2.7.1.25). Catalysed by adenylylsulfate kinase: cysC (ACSJGL_01915).
3) 3'-Phosphoadenylyl sulfate => Sulfite. Reaction R02021.
4) Sulfite => Hydrogen sulfide. Hydrogen sulfide + 3 NADP+ + 3 H2O <=> Sulfite + 3 NADPH + 3 H+ (R00858, EC 1.8.1.2). Catalysed by sulfite reductase (NADPH) flavoprotein alpha-component: cysJ (ACSJGL_01885); sulfite reductase (NADPH) hemoprotein beta-component: cysI (ACSJGL_01890).
